Histidine metabolism in Lactobacillus delbrueckii subsp. lactis
Subsystem of Lactobacillus delbrueckii subsp. lactis strain KCTC 3035 (Tjmoutinho/Lactobacillus), a genome-scale metabolic model of Lactobacillus delbrueckii subsp. lactis. It holds 5 reactions and 7 genes.
The model file names no subsystems; reactions are grouped by the subsystem or pathway that their identifiers have in BiGG, VMH, KEGG or MetaCyc, so a group may be only a fragment of its pathway.

1. beta-Alanyl-N(pai)-methyl-L-histidine hydrolase, EC 3.4.13.20, 3.4.13.5
   H2O + Anserine ⇌ beta-Alanine + 1-Methylhistidine  (cytosol)
   Genes: 29397_._16_._peg_._165 or 29397_._16_._peg_._60 or 29397_._16_._peg_._62

2. N-Formyl-L-aspartate amidohydrolase, EC 3.5.1.15, 3.5.1.8
   H2O + N-Formyl-L-aspartate ⇌ L-Aspartate + Formate  (cytosol)
   Genes: 29397_._16_._peg_._1288

3. N-Formimino-L-glutamate formiminohydrolase, EC 3.5.3.8
   L-Glutamate + Formamide → H2O + N-Formimino-L-glutamate  (cytosol)
   Genes: 29397_._16_._peg_._304

4. 5-Formiminotetrahydrofolate:L-glutamate N-formiminotransferase, EC 2.1.2.5
   L-Glutamate + 5-Formiminotetrahydrofolate ⇌ Tetrahydrofolate + N-Formimino-L-glutamate  (cytosol)
   Genes: 29397_._16_._peg_._331

5. L-histidine carboxy-lyase (histamine-forming), EC 4.1.1.22, 4.1.1.28
   H+ + L-Histidine ⇌ CO2 + Histamine  (cytosol)
   Genes: 29397_._16_._peg_._1127

Genes: 29397_._16_._peg_._165, 29397_._16_._peg_._60, 29397_._16_._peg_._62, 29397_._16_._peg_._1288, 29397_._16_._peg_._304, 29397_._16_._peg_._1127, 29397_._16_._peg_._331